# Peptidoglycan biosynthesis - Corynebacterium diphtheriae 31A
KEGG pathway cdz00550
Organism: Corynebacterium diphtheriae 31A (Prokaryotes > Bacteria > Actinomycetota > Corynebacterium)
Genes are placed on KEGG's reference pathway by orthology. The organism may not use every step.
Class: Metabolism > Glycan biosynthesis and metabolism

Reactions:
UDP-N-acetyl-alpha-D-glucosamine => UDP-N-acetyl-3-(1-carboxyvinyl)-D-glucosamine. Phosphoenolpyruvate + UDP-N-acetyl-alpha-D-glucosamine <=> UDP-N-acetyl-3-(1-carboxyvinyl)-D-glucosamine + Orthophosphate (R00660, EC 2.5.1.7). Catalysed by UDP-N-acetylglucosamine 1-carboxyvinyltransferase: murA (CD31A_1887).
UDP-N-acetyl-3-(1-carboxyvinyl)-D-glucosamine => UDP-N-acetylmuramate. UDP-N-acetylmuramate + NAD+ <=> UDP-N-acetyl-3-(1-carboxyvinyl)-D-glucosamine + NADH + H+ (R03191, EC 1.3.1.98). Catalysed by UDP-N-acetylmuramate dehydrogenase: CD31A_0386.
UDP-N-acetylmuramate => UDP-N-acetylmuramoyl-L-alanine. ATP + UDP-N-acetylmuramate + L-Alanine <=> ADP + Orthophosphate + UDP-N-acetylmuramoyl-L-alanine (R03193, EC 6.3.2.8). Catalysed by UDP-N-acetylmuramate--alanine ligase: murC (CD31A_1612).
UDP-N-acetylmuramoyl-L-alanine => UDP-N-acetylmuramoyl-L-alanyl-D-glutamate. ATP + UDP-N-acetylmuramoyl-L-alanine + D-Glutamate <=> ADP + Orthophosphate + UDP-N-acetylmuramoyl-L-alanyl-D-glutamate (R02783, EC 6.3.2.9). Catalysed by UDP-N-acetylmuramoylalanine--D-glutamate ligase: murD (CD31A_1615).
UDP-N-acetylmuramoyl-L-alanyl-gamma-D-glutamyl-L-lysine + D-Alanyl-D-alanine => UDPMurNAc(oyl-L-Ala-D-gamma-Glu-L-Lys-D-Ala-D-Ala). ATP + UDP-N-acetylmuramoyl-L-alanyl-gamma-D-glutamyl-L-lysine + D-Alanyl-D-alanine <=> ADP + Orthophosphate + UDPMurNAc(oyl-L-Ala-D-gamma-Glu-L-Lys-D-Ala-D-Ala) (R04573, EC 6.3.2.10). Catalysed by UDP-N-acetylmuramoyl-tripeptide--D-alanyl-D-alanine ligase: murF (CD31A_1617).
UDPMurNAc(oyl-L-Ala-D-gamma-Glu-L-Lys-D-Ala-D-Ala) + di-trans,poly-cis-Undecaprenyl phosphate => MurAc(oyl-L-Ala-D-gamma-Glu-L-Lys-D-Ala-D-Ala)-diphospho-undecaprenol. UDPMurNAc(oyl-L-Ala-D-gamma-Glu-L-Lys-D-Ala-D-Ala) + di-trans,poly-cis-Undecaprenyl phosphate <=> UMP + MurAc(oyl-L-Ala-D-gamma-Glu-L-Lys-D-Ala-D-Ala)-diphospho-undecaprenol (R05629, EC 2.7.8.13). Catalysed by phospho-N-acetylmuramoyl-pentapeptide-transferase: mraY (CD31A_1616).
MurAc(oyl-L-Ala-D-gamma-Glu-L-Lys-D-Ala-D-Ala)-diphospho-undecaprenol => Undecaprenyl-diphospho-N-acetylmuramoyl-(N-acetylglucosamine)-L-alanyl-gamma-D-glutamyl-L-lysyl-D-alanyl-D-alanine. MurAc(oyl-L-Ala-D-gamma-Glu-L-Lys-D-Ala-D-Ala)-diphospho-undecaprenol + UDP-N-acetyl-alpha-D-glucosamine <=> Undecaprenyl-diphospho-N-acetylmuramoyl-(N-acetylglucosamine)-L-alanyl-gamma-D-glutamyl-L-lysyl-D-alanyl-D-alanine + UDP (R05662, EC 2.4.1.227). Catalysed by UDP-N-acetylglucosamine--N-acetylmuramyl-(pentapeptide) pyrophosphoryl-undecaprenol N-acetylglucosamine transferase: murG (CD31A_1613).
Undecaprenyl-diphospho-N-acetylmuramoyl-(N-acetylglucosamine)-L-alanyl-gamma-D-glutamyl-L-lysyl-D-alanyl-D-alanine => Undecaprenyl-diphospho-N-acetylmuramoyl-(N-acetylglucosamine)-L-alanyl-D-isoglutaminyl-L-lysyl-D-alanyl-D-alanine. ATP + Undecaprenyl-diphospho-N-acetylmuramoyl-(N-acetylglucosamine)-L-alanyl-gamma-D-glutamyl-L-lysyl-D-alanyl-D-alanine + Ammonia <=> ADP + Orthophosphate + Undecaprenyl-diphospho-N-acetylmuramoyl-(N-acetylglucosamine)-L-alanyl-D-isoglutaminyl-L-lysyl-D-alanyl-D-alanine (R05030, EC 6.3.5.13). Catalysed by lipid II isoglutaminyl synthase (glutamine-hydrolysing): CD31A_0256; lipid II isoglutaminyl synthase (glutamine-hydrolysing): CD31A_0257.
UDP-N-acetylmuramoyl-L-alanyl-D-glutamate => UDP-N-acetylmuramoyl-L-alanyl-gamma-D-glutamyl-meso-2,6-diaminopimelate. ATP + UDP-N-acetylmuramoyl-L-alanyl-D-glutamate + meso-2,6-Diaminoheptanedioate <=> ADP + Orthophosphate + UDP-N-acetylmuramoyl-L-alanyl-gamma-D-glutamyl-meso-2,6-diaminopimelate (R02788, EC 6.3.2.13). Catalysed by UDP-N-acetylmuramoyl-L-alanyl-D-glutamate--2,6-diaminopimelate ligase: murE (CD31A_1618).
UDP-N-acetylmuramoyl-L-alanyl-gamma-D-glutamyl-meso-2,6-diaminopimelate + D-Alanyl-D-alanine => UDP-N-acetylmuramoyl-L-alanyl-D-glutamyl-6-carboxy-L-lysyl-D-alanyl-D-alanine. ATP + UDP-N-acetylmuramoyl-L-alanyl-gamma-D-glutamyl-meso-2,6-diaminopimelate + D-Alanyl-D-alanine <=> ADP + Orthophosphate + UDP-N-acetylmuramoyl-L-alanyl-D-glutamyl-6-carboxy-L-lysyl-D-alanyl-D-alanine (R04617, EC 6.3.2.10). Catalysed by UDP-N-acetylmuramoyl-tripeptide--D-alanyl-D-alanine ligase: murF.
UDP-N-acetylmuramoyl-L-alanyl-D-glutamyl-6-carboxy-L-lysyl-D-alanyl-D-alanine + di-trans,poly-cis-Undecaprenyl phosphate => Undecaprenyl-diphospho-N-acetylmuramoyl-L-alanyl-D-glutamyl-meso-2,6-diaminopimeloyl-D-alanyl-D-alanine. UDP-N-acetylmuramoyl-L-alanyl-D-glutamyl-6-carboxy-L-lysyl-D-alanyl-D-alanine + di-trans,poly-cis-Undecaprenyl phosphate <=> UMP + Undecaprenyl-diphospho-N-acetylmuramoyl-L-alanyl-D-glutamyl-meso-2,6-diaminopimeloyl-D-alanyl-D-alanine (R05630, EC 2.7.8.13). Catalysed by phospho-N-acetylmuramoyl-pentapeptide-transferase: mraY.
Undecaprenyl-diphospho-N-acetylmuramoyl-L-alanyl-D-glutamyl-meso-2,6-diaminopimeloyl-D-alanyl-D-alanine => Undecaprenyl-diphospho-N-acetylmuramoyl-(N-acetylglucosamine)-L-alanyl-D-glutamyl-meso-2,6-diaminopimeloyl-D-alanyl-D-alanine. Undecaprenyl-diphospho-N-acetylmuramoyl-L-alanyl-D-glutamyl-meso-2,6-diaminopimeloyl-D-alanyl-D-alanine + UDP-N-acetyl-alpha-D-glucosamine <=> Undecaprenyl-diphospho-N-acetylmuramoyl-(N-acetylglucosamine)-L-alanyl-D-glutamyl-meso-2,6-diaminopimeloyl-D-alanyl-D-alanine + UDP (R05032, EC 2.4.1.227). Catalysed by UDP-N-acetylglucosamine--N-acetylmuramyl-(pentapeptide) pyrophosphoryl-undecaprenol N-acetylglucosamine transferase: murG.
UDP-N-acetyl-3-(1-carboxyvinyl)-D-glucosamine => UDP-N-acetylmuramate. UDP-N-acetylmuramate + NADP+ <=> UDP-N-acetyl-3-(1-carboxyvinyl)-D-glucosamine + NADPH + H+ (R03192, EC 1.3.1.98). Catalysed by UDP-N-acetylmuramate dehydrogenase: CD31A_0386.
D-Alanine <=> D-Alanyl-D-alanine. ATP + 2 D-Alanine <=> ADP + Orthophosphate + D-Alanyl-D-alanine (R01150, EC 6.3.2.4). Catalysed by D-alanine-D-alanine ligase: ddl (CD31A_1143).
trans,trans-Farnesyl diphosphate => di-trans,poly-cis-Undecaprenyl diphosphate. trans,trans-Farnesyl diphosphate + 8 Isopentenyl diphosphate <=> di-trans,poly-cis-Undecaprenyl diphosphate + 8 Diphosphate (R06447, EC 2.5.1.31). Catalysed by undecaprenyl diphosphate synthase: CD31A_1718.
di-trans,poly-cis-Undecaprenyl diphosphate => di-trans,poly-cis-Undecaprenyl phosphate. di-trans,poly-cis-Undecaprenyl diphosphate + H2O <=> di-trans,poly-cis-Undecaprenyl phosphate + Orthophosphate (R05627, EC 3.6.1.27). Catalysed by undecaprenyl-diphosphatase: CD31A_1273; undecaprenyl-diphosphatase: CD31A_2219.

Other genes on the map:
pbp2C (CD31A_1619): putative penicillin-binding protein 2 [K03587; EC 3.4.16.4]
pbp2A (CD31A_0046): putative secreted penicillin-binding protein 2 [K05364]
CD31A_0640: D-alanyl-D-alanine carboxypeptidase [K07258; EC 3.4.16.4]
CD31A_1996: putative D-Ala D-Ala carboxypeptidase [K07259; EC 3.4.16.4, 3.4.21.-]
